One subsystem of ecModel (SysBioChalmers/EnzymeConstrained_humanModels), a genome-scale metabolic model of Homo sapiens: 13 reactions and 9 genes.

1. (No1)
   4(R),8-dimethyl-nonanoyl-CoA [mitochondria] + FAD [mitochondria] + 1.4468e-05 prot_P11310 [extracellular] => 4(R),8-dimethyl-trans-2-nonenoyl-CoA [mitochondria] + FADH2 [mitochondria]
   Genes: ACADM

2. (No1)
   4(R),8-dimethyl-trans-2-nonenoyl-CoA [mitochondria] + H2O [mitochondria] + 4.9017e-08 prot_P30084 [extracellular] + 4.9017e-08 prot_P40939 [extracellular] + 4.9017e-08 prot_Q08426 [extracellular] => 3(S)-hydroxy-4(R),8-dimethyl-nonanoyl-CoA [mitochondria]
   Genes: HADHA and EHHADH and ECHS1

3. (No1)
   3(S)-hydroxy-4(R),8-dimethyl-nonanoyl-CoA [mitochondria] + NAD+ [mitochondria] + 1.5288e-07 prot_P40939 [extracellular] + 1.5288e-07 prot_Q16836 [extracellular] + 1.5288e-07 prot_Q99714 [extracellular] => 3-oxo-4(R),8-dimethyl-nonanoyl-CoA [mitochondria] + H+ [mitochondria] + NADH [mitochondria]
   Genes: HSD17B10 and HADHA and HADH

4. (No1)
   3-oxo-4(R),8-dimethyl-nonanoyl-CoA [mitochondria] + CoA [mitochondria] + 1.8769e-05 prot_P40939 [extracellular] + 1.8769e-05 prot_P42765 [extracellular] + 1.8769e-05 prot_P55084 [extracellular] => 2(R),6-dimethyl-heptanoyl-CoA [mitochondria] + acetyl-CoA [mitochondria]
   Genes: HADHA and HADHB and ACAA2

5. (No1)
   2(R),6-dimethyl-heptanoyl-CoA [mitochondria] + 4.5612e-06 prot_Q9UHK6 [extracellular] => 2(S),6-dimethyl-heptanoyl-CoA [mitochondria]
   Genes: AMACR

6. (No1)
   2(S),6-dimethyl-heptanoyl-CoA [mitochondria] + FAD [mitochondria] + 1.4468e-05 prot_P11310 [extracellular] => 2,6-dimethyl-trans-2-heptenoyl-CoA [mitochondria] + FADH2 [mitochondria]
   Genes: ACADM

7. (No1)
   2,6-dimethyl-trans-2-heptenoyl-CoA [mitochondria] + H2O [mitochondria] + 4.9017e-08 prot_P30084 [extracellular] + 4.9017e-08 prot_P40939 [extracellular] + 4.9017e-08 prot_Q08426 [extracellular] => 3(S)-hydroxy-2(S),6-dimethyl-heptanoyl-CoA [mitochondria]
   Genes: HADHA and EHHADH and ECHS1

8. (No1)
   3(S)-hydroxy-2(S),6-dimethyl-heptanoyl-CoA [mitochondria] + NAD+ [mitochondria] + 1.5288e-07 prot_P40939 [extracellular] + 1.5288e-07 prot_Q16836 [extracellular] + 1.5288e-07 prot_Q99714 [extracellular] => 3-oxo-(2S)-methylisocapryloyl-CoA [mitochondria] + H+ [mitochondria] + NADH [mitochondria]
   Genes: HSD17B10 and HADHA and HADH

9. (No1)
   3-oxo-(2S)-methylisocapryloyl-CoA [mitochondria] + CoA [mitochondria] + 1.8769e-05 prot_P40939 [extracellular] + 1.8769e-05 prot_P42765 [extracellular] + 1.8769e-05 prot_P55084 [extracellular] => 4-methyl-pentanoyl-CoA [mitochondria] + propanoyl-CoA [mitochondria]
   Genes: HADHA and HADHB and ACAA2

10. (No1)
   4-methyl-pentanoyl-CoA [mitochondria] + FAD [mitochondria] + 1.4468e-05 prot_P11310 [extracellular] => 4-methyl-trans-2-pentenoyl-CoA [mitochondria] + FADH2 [mitochondria]
   Genes: ACADM

11. (No1)
   4-methyl-trans-2-pentenoyl-CoA [mitochondria] + H2O [mitochondria] + 4.9017e-08 prot_P30084 [extracellular] + 4.9017e-08 prot_P40939 [extracellular] + 4.9017e-08 prot_Q08426 [extracellular] => 3(S)-hydroxy-4-methyl-pentanoyl-CoA [mitochondria]
   Genes: HADHA and EHHADH and ECHS1

12. (No1)
   3(S)-hydroxy-4-methyl-pentanoyl-CoA [mitochondria] + NAD+ [mitochondria] + 1.5288e-07 prot_P40939 [extracellular] + 1.5288e-07 prot_Q16836 [extracellular] + 1.5288e-07 prot_Q99714 [extracellular] => 3-oxo-4-methyl-pentanoyl-CoA [mitochondria] + H+ [mitochondria] + NADH [mitochondria]
   Genes: HSD17B10 and HADHA and HADH

13. (No1)
   3-oxo-4-methyl-pentanoyl-CoA [mitochondria] + CoA [mitochondria] + 1.8769e-05 prot_P40939 [extracellular] + 1.8769e-05 prot_P42765 [extracellular] + 1.8769e-05 prot_P55084 [extracellular] => acetyl-CoA [mitochondria] + isobutyryl-CoA [mitochondria]
   Genes: HADHA and HADHB and ACAA2

Genes: ACADM, HADHA, EHHADH, ECHS1, HSD17B10, HADH, HADHB, ACAA2, AMACR

Subsystem: Beta oxidation of branched-chain fatty acids (mitochondrial)